Membrane Lipid Metabolism in Achromobacter xylosoxidans
Subsystem of Achromobacter xylosoxidans GCA_022870085.1 (cristalzucsd/Achromobacter_xylosoxidans), a genome-scale metabolic model of Achromobacter xylosoxidans. It holds 43 reactions and 42 genes.
The model file names no subsystems; reactions are grouped by the subsystem or pathway that their identifiers have in BiGG, VMH, KEGG or MetaCyc, so a group may be only a fragment of its pathway.

1. Acyl-CoA dehydrogenase (octadecanoyl-CoA) (ACOAD8f)
   Stearoyl-CoA (n-C18:0CoA) + FAD ⇌ FADH2 + Trans-Octadec-2-enoyl-CoA  (cytoplasm)
   Genes: G_UON41676__46__1 [UON41676.1]

2. 3-hydroxyacyl-CoA dehydratase (3-hydroxyoctadecanoyl-CoA) (ECOAH8), EC 4.2.1.134, 4.2.1.17
   (S)-3-Hydroxyoctadecanoyl-CoA ⇌ Trans-Octadec-2-enoyl-CoA + H2O  (cytoplasm)
   Genes: G_UON39563__46__1 [UON39563.1] or G_UON39562__46__1 [UON39562.1] or G_UON39415__46__1 [UON39415.1] or G_UON39144__46__1 [UON39144.1] or G_UON39129__46__1 [UON39129.1] or G_UON37847__46__1 [UON37847.1] or G_UON43090__46__1 [UON43090.1] or G_UON42658__46__1 [UON42658.1] or G_UON42254__46__1 [UON42254.1] or G_UON41674__46__1 [UON41674.1] or G_UON41657__46__1 [UON41657.1] or G_UON41227__46__1 [UON41227.1]

3. 3-cis-2-trans-enoyl-CoA isomerase (CTECOAI8), EC 5.3.3.8
   Octadecenoyl-CoA (n-C18:1CoA) ⇌ Trans-Octadec-2-enoyl-CoA  (cytoplasm)
   Genes: G_UON41674__46__1 [UON41674.1]

4. Acyl-CoA dehydrogenase (dodecanoyl-CoA) (ACOAD5f), EC 1.3.99.3, 1.3.99.-, 1.3.3.6, 1.3.8.8, 1.3.8.7
   Dodecanoyl-CoA (n-C12:0CoA) + FAD ⇌ FADH2 + Trans-Dodec-2-enoyl-CoA  (cytoplasm)
   Genes: G_UON39131__46__1 [UON39131.1] or G_UON42656__46__1 [UON42656.1] or G_UON41417__46__1 [UON41417.1]

5. 3-hydroxyacyl-CoA dehydratase (3-hydroxydodecanoyl-CoA) (ECOAH5), EC 4.2.1.17, 4.2.1.74
   (S)-3-Hydroxydodecanoyl-CoA ⇌ H2O + Trans-Dodec-2-enoyl-CoA  (cytoplasm)
   Genes: G_UON39563__46__1 [UON39563.1] or G_UON39562__46__1 [UON39562.1] or G_UON39415__46__1 [UON39415.1] or G_UON39144__46__1 [UON39144.1] or G_UON39129__46__1 [UON39129.1] or G_UON37847__46__1 [UON37847.1] or G_UON43090__46__1 [UON43090.1] or G_UON42658__46__1 [UON42658.1] or G_UON42254__46__1 [UON42254.1] or G_UON41674__46__1 [UON41674.1] or G_UON41657__46__1 [UON41657.1] or G_UON41227__46__1 [UON41227.1]

6. Acyl-CoA dehydrogenase (octanoyl-CoA) (ACOAD3f), EC 1.3.99.3, 1.3.99.-, 1.3.3.6, 1.3.8.8, 1.3.8.7
   Octanoyl-CoA (n-C8:0CoA) + FAD ⇌ FADH2 + Trans-Oct-2-enoyl-CoA  (cytoplasm)
   Genes: G_UON39131__46__1 [UON39131.1] or G_UON42656__46__1 [UON42656.1] or G_UON41417__46__1 [UON41417.1]

7. 3-hydroxyacyl-CoA dehydratase (3-hydroxyoctanoyl-CoA) (ECOAH3), EC 4.2.1.17, 4.2.1.74
   (S)-3-Hydroxyoctanoyl-CoA ⇌ H2O + Trans-Oct-2-enoyl-CoA  (cytoplasm)
   Genes: G_UON39563__46__1 [UON39563.1] or G_UON39562__46__1 [UON39562.1] or G_UON39562__46__1 [UON39562.1] or G_UON39415__46__1 [UON39415.1] or G_UON39415__46__1 [UON39415.1] or G_UON39415__46__1 [UON39415.1] or G_UON37847__46__1 [UON37847.1] or G_UON37847__46__1 [UON37847.1] or G_UON42658__46__1 [UON42658.1] or G_UON41674__46__1 [UON41674.1] or G_UON41672__46__1 [UON41672.1] or G_UON41657__46__1 [UON41657.1] or G_UON41227__46__1 [UON41227.1]

8. Acyl-CoA dehydrogenase (hexanoyl-CoA) (ACOAD2f), EC 1.3.99.3
   Hexanoyl-CoA (n-C6:0CoA) + FAD ⇌ FADH2 + Trans-Hex-2-enoyl-CoA  (cytoplasm)
   Genes: G_UON41676__46__1 [UON41676.1]

9. 3-hydroxyacyl-CoA dehydratase (3-hydroxyhexanoyl-CoA) (ECOAH2), EC 4.2.1.17, 4.2.1.74
   (S)-3-Hydroxyhexanoyl-CoA ⇌ Trans-Hex-2-enoyl-CoA + H2O  (cytoplasm)
   Genes: G_UON39563__46__1 [UON39563.1] or G_UON39562__46__1 [UON39562.1] or G_UON39562__46__1 [UON39562.1] or G_UON39415__46__1 [UON39415.1] or G_UON39415__46__1 [UON39415.1] or G_UON39415__46__1 [UON39415.1] or G_UON37847__46__1 [UON37847.1] or G_UON37847__46__1 [UON37847.1] or G_UON42658__46__1 [UON42658.1] or G_UON41674__46__1 [UON41674.1] or G_UON41672__46__1 [UON41672.1] or G_UON41657__46__1 [UON41657.1] or G_UON41227__46__1 [UON41227.1]

10. Acyl-CoA dehydrogenase (decanoyl-CoA) (ACOAD4f), EC 1.3.99.3
   Decanoyl-CoA (n-C10:0CoA) + FAD ⇌ FADH2 + Trans-Dec-2-enoyl-CoA  (cytoplasm)
   Genes: G_UON41676__46__1 [UON41676.1]

11. 3-hydroxyacyl-CoA dehydratase (3-hydroxydecanoyl-CoA) (ECOAH4), EC 4.2.1.17, 4.2.1.74
   (S)-3-Hydroxydecanoyl-CoA ⇌ Trans-Dec-2-enoyl-CoA + H2O  (cytoplasm)

12. Acyl-CoA dehydrogenase (tetradecanoyl-CoA) (ACOAD6f), EC 1.3.99.3, 1.3.8.9, 1.3.99.-, 1.3.3.6, 1.3.8.8, 1.3.8.7
   Tetradecanoyl-CoA (n-C14:0CoA) + FAD ⇌ FADH2 + Trans-Tetradec-2-enoyl-CoA  (cytoplasm)
   Genes: G_UON39131__46__1 [UON39131.1] or G_UON42656__46__1 [UON42656.1] or G_UON41417__46__1 [UON41417.1]

13. 3-hydroxyacyl-CoA dehydratase (3-hydroxytetradecanoyl-CoA) (ECOAH6), EC 4.2.1.17, 4.2.1.74
   (S)-3-Hydroxytetradecanoyl-CoA ⇌ H2O + Trans-Tetradec-2-enoyl-CoA  (cytoplasm)

14. 3-cis-2-trans-enoyl-CoA isomerase (CTECOAI6), EC 5.3.3.8
   Tetradecenoyl-CoA (n-C14:1CoA) ⇌ Trans-Tetradec-2-enoyl-CoA  (cytoplasm)
   Genes: G_UON41674__46__1 [UON41674.1]

15. 3-hydroxyacyl-CoA dehydrogenase (3-oxooctadecanoyl-CoA), peroxisomal (HACD8), EC 1.1.1.35
   H+ + 3-Oxooctadecanoyl-CoA + NADH ⇌ (S)-3-Hydroxyoctadecanoyl-CoA + NAD+  (cytoplasm)
   Genes: G_UON39557__46__1 [UON39557.1] or G_UON37860__46__1 [UON37860.1] or G_UON41672__46__1 [UON41672.1] or G_UON41376__46__1 [UON41376.1]

16. Acetyl-CoA acyltransferase (hexadecanoyl-CoA), (r) (ACACT8r)
   3-Oxooctadecanoyl-CoA + CoA ⇌ Acetyl-CoA + Palmitoyl-CoA (n-C16:0CoA)  (cytoplasm)
   Genes: G_UON41675__46__1 [UON41675.1] or G_UON42080__46__1 [UON42080.1]

17. Acetyl-CoA carboxylase (ACCOAC), EC 6.4.1.2
   Acetyl-CoA + ATP + Bicarbonate → H+ + ADP + Phosphate + Malonyl CoA  (cytoplasm)
   Genes: (G_UON38623__46__1 [UON38623.1] and G_UON41626__46__1 [UON41626.1]) or G_UON39372__46__1 [UON39372.1] or G_UON39762__46__1 [UON39762.1]

18. Malonyl-CoA-ACP transacylase (MCOATA), EC 2.3.1.85, 2.3.1.86, 2.3.1.0, 2.3.1.39, 2.3.1.-
   Malonyl CoA + Acyl carrier protein ⇌ Malonyl-[acyl-carrier protein] + CoA  (cytoplasm)
   Genes: G_UON38610__46__1 [UON38610.1]

19. Beta-ketoacyl-ACP synthase (KAS14), EC 2.3.1.180, 2.3.1.85, 2.3.1.86, 2.3.1.179, 2.3.1.-, 2.3.1.41
   H+ + Acetyl-ACP + Malonyl-[acyl-carrier protein] → Acetoacetyl-ACP + CO2 + Acyl carrier protein  (cytoplasm)
   Genes: G_UON38608__46__1 [UON38608.1]

20. Acetyl-CoA ACP transacylase (ACOATA), EC 2.3.1.180, 2.3.1.85, 2.3.1.86, 2.3.1.179, 2.3.1.-, 2.3.1.38, 2.3.1.41
   Acetyl-CoA + Acyl carrier protein ⇌ Acetyl-ACP + CoA  (cytoplasm)
   Genes: G_UON38608__46__1 [UON38608.1] or G_UON38611__46__1 [UON38611.1] or G_UON37979__46__1 [UON37979.1]

21. Malonyl-ACP decarboxylase (MACPD), EC 4.1.1.87
   H+ + Malonyl-[acyl-carrier protein] → Acetyl-ACP + CO2  (cytoplasm)
   Genes: G_UON38608__46__1 [UON38608.1]

22. Beta-ketoacyl-ACP synthase (2) (KAS15), EC 2.3.1.180
   H+ + Acetyl-CoA + Malonyl-[acyl-carrier protein] → Acetoacetyl-ACP + CoA + CO2  (cytoplasm)
   Genes: G_UON38611__46__1 [UON38611.1]

23. Acetyl-CoA C-acyltransferase (tetradecanoyl-CoA) (r) (ACACT7r), EC 2.3.1.9, 2.3.1.16, 2.3.1.155
   Acetyl-CoA + Tetradecanoyl-CoA (n-C14:0CoA) ⇌ 3-Oxohexadecanoyl-CoA + CoA  (cytoplasm)
   Genes: G_UON39854__46__1 [UON39854.1] or G_UON37819__46__1 [UON37819.1] or G_UON42657__46__1 [UON42657.1] or G_UON42260__46__1 [UON42260.1] or G_UON41918__46__1 [UON41918.1] or G_UON41911__46__1 [UON41911.1] or G_UON41675__46__1 [UON41675.1] or G_UON41671__46__1 [UON41671.1] or G_UON41418__46__1 [UON41418.1] or G_UON42080__46__1 [UON42080.1]

24. 3-hydroxyacyl-CoA dehydrogenase (3-oxohexadecanoyl-CoA) (HACD7), EC 1.1.1.35, 1.1.1.211
   3-Oxohexadecanoyl-CoA + H+ + NADH ⇌ NAD+ + (S)-3-Hydroxyhexadecanoyl-CoA  (cytoplasm)
   Genes: G_UON39557__46__1 [UON39557.1] or G_UON37860__46__1 [UON37860.1] or G_UON42658__46__1 [UON42658.1] or G_UON42658__46__1 [UON42658.1] or G_UON41672__46__1 [UON41672.1] or G_UON41376__46__1 [UON41376.1]

25. 3-hydroxyacyl-CoA dehydratase (3-hydroxyhexadecanoyl-CoA) (ECOAH7), EC 4.2.1.17, 4.2.1.74
   (S)-3-Hydroxyhexadecanoyl-CoA ⇌ H2O + Trans-Hexadec-2-enoyl-CoA  (cytoplasm)
   Genes: G_UON41674__46__1 [UON41674.1]

26. Acyl-CoA dehydrogenase (hexadecanoyl-CoA) (ACOAD7f), EC 1.3.99.3, 1.3.8.9, 1.3.99.-, 1.3.3.6, 1.3.8.8, 1.3.8.7
   Palmitoyl-CoA (n-C16:0CoA) + FAD ⇌ FADH2 + Trans-Hexadec-2-enoyl-CoA  (cytoplasm)
   Genes: G_UON39131__46__1 [UON39131.1] or G_UON42656__46__1 [UON42656.1] or G_UON41417__46__1 [UON41417.1]

27. 3-cis-2-trans-enoyl-CoA isomerase (CTECOAI7), EC 5.3.3.8
   Hexadecenoyl-CoA (n-C16:1CoA) ⇌ Trans-Hexadec-2-enoyl-CoA  (cytoplasm)
   Genes: G_UON41674__46__1 [UON41674.1]

28. Acetyl-CoA C-acyltransferase (butanoyl-CoA) (r) (ACACT2r), EC 2.3.1.9, 2.3.1.16
   Acetyl-CoA + Butanoyl-CoA ⇌ 3-Oxohexanoyl-CoA + CoA  (cytoplasm)
   Genes: G_UON39854__46__1 [UON39854.1] or G_UON37819__46__1 [UON37819.1] or G_UON42657__46__1 [UON42657.1] or G_UON42260__46__1 [UON42260.1] or G_UON41918__46__1 [UON41918.1] or G_UON41911__46__1 [UON41911.1] or G_UON41675__46__1 [UON41675.1] or G_UON41671__46__1 [UON41671.1] or G_UON41418__46__1 [UON41418.1] or G_UON42080__46__1 [UON42080.1]

29. 3-hydroxyacyl-CoA dehydrogenase (3-oxohexanoyl-CoA) (HACD2), EC 1.1.1.35, 1.1.1.211
   H+ + 3-Oxohexanoyl-CoA + NADH ⇌ NAD+ + (S)-3-Hydroxyhexanoyl-CoA  (cytoplasm)
   Genes: G_UON39557__46__1 [UON39557.1] or G_UON37860__46__1 [UON37860.1] or G_UON41672__46__1 [UON41672.1] or G_UON41376__46__1 [UON41376.1]

30. Acetyl-CoA C-acyltransferase (hexanoyl-CoA) (r) (ACACT3r), EC 2.3.1.9
   Acetyl-CoA + Hexanoyl-CoA (n-C6:0CoA) ⇌ 3-Oxooctanoyl-CoA + CoA  (cytoplasm)
   Genes: G_UON42080__46__1 [UON42080.1]

31. 3-hydroxyacyl-CoA dehydrogenase (3-oxooctanoyl-CoA) (HACD3), EC 1.1.1.35, 1.1.1.211
   H+ + 3-Oxooctanoyl-CoA + NADH ⇌ NAD+ + (S)-3-Hydroxyoctanoyl-CoA  (cytoplasm)
   Genes: G_UON39557__46__1 [UON39557.1] or G_UON37860__46__1 [UON37860.1] or G_UON42658__46__1 [UON42658.1] or G_UON41674__46__1 [UON41674.1] or G_UON41672__46__1 [UON41672.1] or G_UON41376__46__1 [UON41376.1]

32. Acetyl-CoA C-acyltransferase (octanoyl-CoA) (r) (ACACT4r), EC 2.3.1.9, 2.3.1.16
   Acetyl-CoA + Octanoyl-CoA (n-C8:0CoA) ⇌ 3-Oxodecanoyl-CoA + CoA  (cytoplasm)
   Genes: G_UON39854__46__1 [UON39854.1] or G_UON37819__46__1 [UON37819.1] or G_UON42657__46__1 [UON42657.1] or G_UON42260__46__1 [UON42260.1] or G_UON41918__46__1 [UON41918.1] or G_UON41911__46__1 [UON41911.1] or G_UON41675__46__1 [UON41675.1] or G_UON41671__46__1 [UON41671.1] or G_UON41418__46__1 [UON41418.1] or G_UON42080__46__1 [UON42080.1]

33. 3-hydroxyacyl-CoA dehydrogenase (3-oxodecanoyl-CoA) (HACD4), EC 1.1.1.35, 1.1.1.211
   H+ + 3-Oxodecanoyl-CoA + NADH ⇌ NAD+ + (S)-3-Hydroxydecanoyl-CoA  (cytoplasm)
   Genes: G_UON39557__46__1 [UON39557.1] or G_UON37860__46__1 [UON37860.1] or G_UON42658__46__1 [UON42658.1] or G_UON42658__46__1 [UON42658.1] or G_UON41672__46__1 [UON41672.1] or G_UON41376__46__1 [UON41376.1]

34. Acetyl-CoA C-acyltransferase (decanoyl-CoA) (r) (ACACT5r), EC 2.3.1.9
   Acetyl-CoA + Decanoyl-CoA (n-C10:0CoA) ⇌ 3-Oxododecanoyl-CoA + CoA  (cytoplasm)
   Genes: G_UON42080__46__1 [UON42080.1]

35. 3-hydroxyacyl-CoA dehydrogenase (3-oxododecanoyl-CoA) (HACD5), EC 1.1.1.35, 1.1.1.211
   H+ + 3-Oxododecanoyl-CoA + NADH ⇌ NAD+ + (S)-3-Hydroxydodecanoyl-CoA  (cytoplasm)
   Genes: G_UON39557__46__1 [UON39557.1] or G_UON37860__46__1 [UON37860.1] or G_UON42658__46__1 [UON42658.1] or G_UON42658__46__1 [UON42658.1] or G_UON41672__46__1 [UON41672.1] or G_UON41376__46__1 [UON41376.1]

36. Acetyl-CoA C-acyltransferase (dodecanoyl-CoA) (r) (ACACT6r), EC 2.3.1.9, 2.3.1.16
   Acetyl-CoA + Dodecanoyl-CoA (n-C12:0CoA) ⇌ 3-Oxotetradecanoyl-CoA + CoA  (cytoplasm)
   Genes: G_UON39854__46__1 [UON39854.1] or G_UON37819__46__1 [UON37819.1] or G_UON42657__46__1 [UON42657.1] or G_UON42260__46__1 [UON42260.1] or G_UON41918__46__1 [UON41918.1] or G_UON41911__46__1 [UON41911.1] or G_UON41675__46__1 [UON41675.1] or G_UON41671__46__1 [UON41671.1] or G_UON41418__46__1 [UON41418.1] or G_UON42080__46__1 [UON42080.1]

37. 3-hydroxyacyl-CoA dehydrogenase (3-oxotetradecanoyl-CoA) (HACD6), EC 1.1.1.35, 1.1.1.211
   H+ + 3-Oxotetradecanoyl-CoA + NADH ⇌ NAD+ + (S)-3-Hydroxytetradecanoyl-CoA  (cytoplasm)
   Genes: G_UON39557__46__1 [UON39557.1] or G_UON37860__46__1 [UON37860.1] or G_UON42658__46__1 [UON42658.1] or G_UON42658__46__1 [UON42658.1] or G_UON41672__46__1 [UON41672.1] or G_UON41376__46__1 [UON41376.1]

38. Acetyl-CoA C-acetyltransferase (ACACT1r), EC 2.3.1.9
   2 Acetyl-CoA ⇌ Acetoacetyl-CoA + CoA  (cytoplasm)
   Genes: G_UON42080__46__1 [UON42080.1]

39. 3-hydroxyacyl-CoA dehydrogenase (acetoacetyl-CoA) (HACD1), EC 1.1.1.35
   H+ + Acetoacetyl-CoA + NADH ⇌ (S)-3-Hydroxybutanoyl-CoA + NAD+  (cytoplasm)
   Genes: G_UON39557__46__1 [UON39557.1] or G_UON37860__46__1 [UON37860.1] or G_UON41672__46__1 [UON41672.1] or G_UON41376__46__1 [UON41376.1] or G_UON42658__46__1 [UON42658.1] or G_UON42068__46__1 [UON42068.1] or G_UON41674__46__1 [UON41674.1]

40. 3-hydroxyacyl-CoA dehydratase (3-hydroxybutanoyl-CoA) (ECOAH1), EC 4.2.1.150, 4.2.1.17, 4.2.1.55
   (S)-3-Hydroxybutanoyl-CoA ⇌ H2O + Crotonoyl-CoA  (cytoplasm)
   Genes: G_UON39563__46__1 [UON39563.1] or G_UON39562__46__1 [UON39562.1] or G_UON39562__46__1 [UON39562.1] or G_UON39415__46__1 [UON39415.1] or G_UON39415__46__1 [UON39415.1] or G_UON39415__46__1 [UON39415.1] or G_UON37847__46__1 [UON37847.1] or G_UON37847__46__1 [UON37847.1] or G_UON42658__46__1 [UON42658.1] or G_UON41674__46__1 [UON41674.1] or G_UON41672__46__1 [UON41672.1] or G_UON41657__46__1 [UON41657.1] or G_UON41227__46__1 [UON41227.1]

41. Acyl-CoA dehydrogenase (butanoyl-CoA) (ACOAD1fr)
   FADH2 + Crotonoyl-CoA → Butanoyl-CoA + FAD  (cytoplasm)
   Genes: G_UON43298__46__1 [UON43298.1]

42. Acyl-CoA dehydrogenase (butanoyl-CoA) (ACOAD1f), EC 1.3.99.3, 1.3.8.1, 1.3.99.-, 1.3.3.6, 1.3.8.7
   Butanoyl-CoA + FAD → FADH2 + Crotonoyl-CoA  (cytoplasm)
   Genes: G_UON43298__46__1 [UON43298.1] or G_UON41416__46__1 [UON41416.1]

43. Acetyl-CoA:oxalate CoA-transferase (ACOXT)
   Acetyl-CoA + Oxalate ⇌ Acetate + Oxalyl-CoA  (cytoplasm)
   Genes: G_UON39558__46__1 [UON39558.1]

Genes: G_UON38623__46__1, G_UON41626__46__1, G_UON39372__46__1, G_UON39762__46__1, G_UON38608__46__1, G_UON39557__46__1, G_UON37860__46__1, G_UON42658__46__1, G_UON41672__46__1, G_UON41376__46__1, G_UON39563__46__1, G_UON39562__46__1, G_UON39415__46__1, G_UON37847__46__1, G_UON41674__46__1, G_UON41657__46__1, G_UON41227__46__1, G_UON38610__46__1, G_UON38611__46__1, G_UON37979__46__1, G_UON39854__46__1, G_UON37819__46__1, G_UON42657__46__1, G_UON42260__46__1, G_UON41918__46__1, G_UON41911__46__1, G_UON41675__46__1, G_UON41671__46__1, G_UON41418__46__1, G_UON42080__46__1, G_UON39144__46__1, G_UON39129__46__1, G_UON43090__46__1, G_UON42254__46__1, G_UON42068__46__1, G_UON39131__46__1, G_UON42656__46__1, G_UON41417__46__1, G_UON41676__46__1, G_UON43298__46__1, G_UON41416__46__1, G_UON39558__46__1